Reactions with no subsystem in an organism or community that the file does not name (part 23 of 494)
Subsystem of ME_matrix_GlcAer_WT (opencobra/cobratoolbox), a genome-scale metabolic model of an organism or community that the file does not name. It holds 61636 reactions.

- 7042 EF-G.GTP + 280 EF-Tu.GTP.ala1-tRNA + 280 EF-Tu.GTP.ala2-tRNA + 196 EF-Tu.GTP.arg1-tRNA + 28 EF-Tu.GTP.argU-tRNA + 224 EF-Tu.GTP.asn1-tRNA + 154 EF-Tu.GTP.asp1-tRNA + 154 EF-Tu.GTP.cysT-tRNA + 56 EF-Tu.GTP.gln1-tRNA + 56 EF-Tu.GTP.gln2-tRNA + 238 EF-Tu.GTP.glu1-tRNA + 378 EF-Tu.GTP.gly1-tRNA + 84 EF-Tu.GTP.glyT-tRNA + 84 EF-Tu.GTP.glyU-tRNA + 42 EF-Tu.GTP.hisR-tRNA + 602 EF-Tu.GTP.ile1-tRNA + 56 EF-Tu.GTP.ile2-tRNA + 476 EF-Tu.GTP.leu1-tRNA + 112 EF-Tu.GTP.leu2-tRNA + 182 EF-Tu.GTP.leuU-tRNA + 42 EF-Tu.GTP.leuZ-tRNA + 238 EF-Tu.GTP.lys1-tRNA + 238 EF-Tu.GTP.met1-tRNA + 518 EF-Tu.GTP.phe1-tRNA + 224 EF-Tu.GTP.pro1-tRNA + 28 EF-Tu.GTP.pro2-tRNA + 28 EF-Tu.GTP.proL-tRNA + 56 EF-Tu.GTP.proM-tRNA + 70 EF-Tu.GTP.ser1-tRNA + 28 EF-Tu.GTP.ser2-tRNA + 56 EF-Tu.GTP.ser3-tRNA + 42 EF-Tu.GTP.serT-tRNA + 210 EF-Tu.GTP.serV-tRNA + 238 EF-Tu.GTP.thr1-tRNA + 84 EF-Tu.GTP.thr2-tRNA + 70 EF-Tu.GTP.thr3-tRNA + 56 EF-Tu.GTP.thrU-tRNA + 322 EF-Tu.GTP.trpT-tRNA + 252 EF-Tu.GTP.tyr1-tRNA + 322 EF-Tu.GTP.val1-tRNA + 154 EF-Tu.GTP.val2-tRNA + 84 EF-Tu.GTP.val3-tRNA + 35210 mg2 + rib_ini_b0040_14 -> rib_70_elo1_b0040_14_cplx. tl_elo_b0040_14_rib1, no gene assigned.
- 7028 H2O + rib_70_elo1_b0040_14_cplx -> 7028 EF-G.GDP + 7028 EF-Tu.GDP + 280 ala1_tRNA + 280 ala2_tRNA + 196 arg1_tRNA + 28 argU_tRNA + 224 asn1_tRNA + 140 asp1_tRNA + 154 cysT_tRNA + 14 fmet_tRNA + 56 gln1_tRNA + 56 gln2_tRNA + 238 glu1_tRNA + 378 gly1_tRNA + 84 glyT_tRNA + 84 glyU_tRNA + 14056 H+ + 42 hisR_tRNA + 602 ile1_tRNA + 56 ile2_tRNA + 476 leu1_tRNA + 112 leu2_tRNA + 182 leuU_tRNA + 42 leuZ_tRNA + 238 lys1_tRNA + 238 met1_tRNA + 35210 mg2 + 518 phe1_tRNA + 14056 Phosphate + 224 pro1_tRNA + 28 pro2_tRNA + 28 proL_tRNA + 56 proM_tRNA + rib_70_elo2_b0040_14_cplx + 70 ser1_tRNA + 28 ser2_tRNA + 56 ser3_tRNA + 42 serT_tRNA + 210 serV_tRNA + 238 thr1_tRNA + 84 thr2_tRNA + 70 thr3_tRNA + 56 thrU_tRNA + 322 trpT_tRNA + 252 tyr1_tRNA + 322 val1_tRNA + 154 val2_tRNA + 84 val3_tRNA. tl_elo_b0040_14_rib2, no gene assigned.
- 503 EF-G.GTP + 20 EF-Tu.GTP.ala1-tRNA + 20 EF-Tu.GTP.ala2-tRNA + 14 EF-Tu.GTP.arg1-tRNA + 2 EF-Tu.GTP.argU-tRNA + 16 EF-Tu.GTP.asn1-tRNA + 11 EF-Tu.GTP.asp1-tRNA + 11 EF-Tu.GTP.cysT-tRNA + 4 EF-Tu.GTP.gln1-tRNA + 4 EF-Tu.GTP.gln2-tRNA + 17 EF-Tu.GTP.glu1-tRNA + 27 EF-Tu.GTP.gly1-tRNA + 6 EF-Tu.GTP.glyT-tRNA + 6 EF-Tu.GTP.glyU-tRNA + 3 EF-Tu.GTP.hisR-tRNA + 43 EF-Tu.GTP.ile1-tRNA + 4 EF-Tu.GTP.ile2-tRNA + 34 EF-Tu.GTP.leu1-tRNA + 8 EF-Tu.GTP.leu2-tRNA + 13 EF-Tu.GTP.leuU-tRNA + 3 EF-Tu.GTP.leuZ-tRNA + 17 EF-Tu.GTP.lys1-tRNA + 17 EF-Tu.GTP.met1-tRNA + 37 EF-Tu.GTP.phe1-tRNA + 16 EF-Tu.GTP.pro1-tRNA + 2 EF-Tu.GTP.pro2-tRNA + 2 EF-Tu.GTP.proL-tRNA + 4 EF-Tu.GTP.proM-tRNA + 5 EF-Tu.GTP.ser1-tRNA + 2 EF-Tu.GTP.ser2-tRNA + 4 EF-Tu.GTP.ser3-tRNA + 3 EF-Tu.GTP.serT-tRNA + 15 EF-Tu.GTP.serV-tRNA + 17 EF-Tu.GTP.thr1-tRNA + 6 EF-Tu.GTP.thr2-tRNA + 5 EF-Tu.GTP.thr3-tRNA + 4 EF-Tu.GTP.thrU-tRNA + 23 EF-Tu.GTP.trpT-tRNA + 18 EF-Tu.GTP.tyr1-tRNA + 23 EF-Tu.GTP.val1-tRNA + 11 EF-Tu.GTP.val2-tRNA + 6 EF-Tu.GTP.val3-tRNA + 2515 mg2 + rib_ini_b0040_1 -> rib_70_elo1_b0040_1_cplx. tl_elo_b0040_1_rib1, no gene assigned.
- 502 H2O + rib_70_elo1_b0040_1_cplx -> 502 EF-G.GDP + 502 EF-Tu.GDP + 20 ala1_tRNA + 20 ala2_tRNA + 14 arg1_tRNA + 2 argU_tRNA + 16 asn1_tRNA + 10 asp1_tRNA + 11 cysT_tRNA + fmet_tRNA + 4 gln1_tRNA + 4 gln2_tRNA + 17 glu1_tRNA + 27 gly1_tRNA + 6 glyT_tRNA + 6 glyU_tRNA + 1004 H+ + 3 hisR_tRNA + 43 ile1_tRNA + 4 ile2_tRNA + 34 leu1_tRNA + 8 leu2_tRNA + 13 leuU_tRNA + 3 leuZ_tRNA + 17 lys1_tRNA + 17 met1_tRNA + 2515 mg2 + 37 phe1_tRNA + 1004 Phosphate + 16 pro1_tRNA + 2 pro2_tRNA + 2 proL_tRNA + 4 proM_tRNA + rib_70_elo2_b0040_1_cplx + 5 ser1_tRNA + 2 ser2_tRNA + 4 ser3_tRNA + 3 serT_tRNA + 15 serV_tRNA + 17 thr1_tRNA + 6 thr2_tRNA + 5 thr3_tRNA + 4 thrU_tRNA + 23 trpT_tRNA + 18 tyr1_tRNA + 23 val1_tRNA + 11 val2_tRNA + 6 val3_tRNA. tl_elo_b0040_1_rib2, no gene assigned.
- 14587 EF-G.GTP + 580 EF-Tu.GTP.ala1-tRNA + 580 EF-Tu.GTP.ala2-tRNA + 406 EF-Tu.GTP.arg1-tRNA + 58 EF-Tu.GTP.argU-tRNA + 464 EF-Tu.GTP.asn1-tRNA + 319 EF-Tu.GTP.asp1-tRNA + 319 EF-Tu.GTP.cysT-tRNA + 116 EF-Tu.GTP.gln1-tRNA + 116 EF-Tu.GTP.gln2-tRNA + 493 EF-Tu.GTP.glu1-tRNA + 783 EF-Tu.GTP.gly1-tRNA + 174 EF-Tu.GTP.glyT-tRNA + 174 EF-Tu.GTP.glyU-tRNA + 87 EF-Tu.GTP.hisR-tRNA + 1247 EF-Tu.GTP.ile1-tRNA + 116 EF-Tu.GTP.ile2-tRNA + 986 EF-Tu.GTP.leu1-tRNA + 232 EF-Tu.GTP.leu2-tRNA + 377 EF-Tu.GTP.leuU-tRNA + 87 EF-Tu.GTP.leuZ-tRNA + 493 EF-Tu.GTP.lys1-tRNA + 493 EF-Tu.GTP.met1-tRNA + 1073 EF-Tu.GTP.phe1-tRNA + 464 EF-Tu.GTP.pro1-tRNA + 58 EF-Tu.GTP.pro2-tRNA + 58 EF-Tu.GTP.proL-tRNA + 116 EF-Tu.GTP.proM-tRNA + 145 EF-Tu.GTP.ser1-tRNA + 58 EF-Tu.GTP.ser2-tRNA + 116 EF-Tu.GTP.ser3-tRNA + 87 EF-Tu.GTP.serT-tRNA + 435 EF-Tu.GTP.serV-tRNA + 493 EF-Tu.GTP.thr1-tRNA + 174 EF-Tu.GTP.thr2-tRNA + 145 EF-Tu.GTP.thr3-tRNA + 116 EF-Tu.GTP.thrU-tRNA + 667 EF-Tu.GTP.trpT-tRNA + 522 EF-Tu.GTP.tyr1-tRNA + 667 EF-Tu.GTP.val1-tRNA + 319 EF-Tu.GTP.val2-tRNA + 174 EF-Tu.GTP.val3-tRNA + 72935 mg2 + rib_ini_b0040_29 -> rib_70_elo1_b0040_29_cplx. tl_elo_b0040_29_rib1, no gene assigned.
- 14558 H2O + rib_70_elo1_b0040_29_cplx -> 14558 EF-G.GDP + 14558 EF-Tu.GDP + 580 ala1_tRNA + 580 ala2_tRNA + 406 arg1_tRNA + 58 argU_tRNA + 464 asn1_tRNA + 290 asp1_tRNA + 319 cysT_tRNA + 29 fmet_tRNA + 116 gln1_tRNA + 116 gln2_tRNA + 493 glu1_tRNA + 783 gly1_tRNA + 174 glyT_tRNA + 174 glyU_tRNA + 29116 H+ + 87 hisR_tRNA + 1247 ile1_tRNA + 116 ile2_tRNA + 986 leu1_tRNA + 232 leu2_tRNA + 377 leuU_tRNA + 87 leuZ_tRNA + 493 lys1_tRNA + 493 met1_tRNA + 72935 mg2 + 1073 phe1_tRNA + 29116 Phosphate + 464 pro1_tRNA + 58 pro2_tRNA + 58 proL_tRNA + 116 proM_tRNA + rib_70_elo2_b0040_29_cplx + 145 ser1_tRNA + 58 ser2_tRNA + 116 ser3_tRNA + 87 serT_tRNA + 435 serV_tRNA + 493 thr1_tRNA + 174 thr2_tRNA + 145 thr3_tRNA + 116 thrU_tRNA + 667 trpT_tRNA + 522 tyr1_tRNA + 667 val1_tRNA + 319 val2_tRNA + 174 val3_tRNA. tl_elo_b0040_29_rib2, no gene assigned.
- 1750 EF-G.GTP + 110 EF-Tu.GTP.ala1-tRNA + 50 EF-Tu.GTP.ala2-tRNA + 40 EF-Tu.GTP.arg1-tRNA + 10 EF-Tu.GTP.argW-tRNA + 10 EF-Tu.GTP.argX-tRNA + 30 EF-Tu.GTP.asn1-tRNA + 70 EF-Tu.GTP.asp1-tRNA + 30 EF-Tu.GTP.cysT-tRNA + 80 EF-Tu.GTP.gln1-tRNA + 20 EF-Tu.GTP.gln2-tRNA + 110 EF-Tu.GTP.glu1-tRNA + 100 EF-Tu.GTP.gly1-tRNA + 10 EF-Tu.GTP.glyT-tRNA + 30 EF-Tu.GTP.glyU-tRNA + 150 EF-Tu.GTP.hisR-tRNA + 110 EF-Tu.GTP.ile1-tRNA + 10 EF-Tu.GTP.ile2-tRNA + 100 EF-Tu.GTP.leu1-tRNA + 10 EF-Tu.GTP.leu2-tRNA + 80 EF-Tu.GTP.leuU-tRNA + 10 EF-Tu.GTP.leuW-tRNA + 50 EF-Tu.GTP.lys1-tRNA + 30 EF-Tu.GTP.met1-tRNA + 60 EF-Tu.GTP.phe1-tRNA + 70 EF-Tu.GTP.pro1-tRNA + 20 EF-Tu.GTP.pro2-tRNA + 10 EF-Tu.GTP.proM-tRNA + 20 EF-Tu.GTP.ser1-tRNA + 20 EF-Tu.GTP.ser2-tRNA + 10 EF-Tu.GTP.ser3-tRNA + 20 EF-Tu.GTP.serV-tRNA + 30 EF-Tu.GTP.thr1-tRNA + 40 EF-Tu.GTP.thr3-tRNA + 70 EF-Tu.GTP.trpT-tRNA + 80 EF-Tu.GTP.tyr1-tRNA + 20 EF-Tu.GTP.val1-tRNA + 20 EF-Tu.GTP.val2-tRNA + 10 EF-Tu.GTP.val3-tRNA + 8750 mg2 + rib_ini_b0046_10 -> rib_70_elo1_b0046_10_cplx. tl_elo_b0046_10_rib1, no gene assigned.
- 1740 H2O + rib_70_elo1_b0046_10_cplx -> 1740 EF-G.GDP + 1740 EF-Tu.GDP + 110 ala1_tRNA + 50 ala2_tRNA + 40 arg1_tRNA + 10 argW_tRNA + 10 argX_tRNA + 30 asn1_tRNA + 70 asp1_tRNA + 30 cysT_tRNA + 10 fmet_tRNA + 80 gln1_tRNA + 20 gln2_tRNA + 110 glu1_tRNA + 100 gly1_tRNA + 30 glyU_tRNA + 3480 H+ + 150 hisR_tRNA + 110 ile1_tRNA + 10 ile2_tRNA + 100 leu1_tRNA + 10 leu2_tRNA + 80 leuU_tRNA + 10 leuW_tRNA + 50 lys1_tRNA + 30 met1_tRNA + 8750 mg2 + 60 phe1_tRNA + 3480 Phosphate + 70 pro1_tRNA + 20 pro2_tRNA + 10 proM_tRNA + rib_70_elo2_b0046_10_cplx + 20 ser1_tRNA + 20 ser2_tRNA + 10 ser3_tRNA + 20 serV_tRNA + 30 thr1_tRNA + 40 thr3_tRNA + 70 trpT_tRNA + 80 tyr1_tRNA + 20 val1_tRNA + 20 val2_tRNA + 10 val3_tRNA. tl_elo_b0046_10_rib2, no gene assigned.
- 175 EF-G.GTP + 11 EF-Tu.GTP.ala1-tRNA + 5 EF-Tu.GTP.ala2-tRNA + 4 EF-Tu.GTP.arg1-tRNA + EF-Tu.GTP.argW-tRNA + EF-Tu.GTP.argX-tRNA + 3 EF-Tu.GTP.asn1-tRNA + 7 EF-Tu.GTP.asp1-tRNA + 3 EF-Tu.GTP.cysT-tRNA + 8 EF-Tu.GTP.gln1-tRNA + 2 EF-Tu.GTP.gln2-tRNA + 11 EF-Tu.GTP.glu1-tRNA + 10 EF-Tu.GTP.gly1-tRNA + EF-Tu.GTP.glyT-tRNA + 3 EF-Tu.GTP.glyU-tRNA + 15 EF-Tu.GTP.hisR-tRNA + 11 EF-Tu.GTP.ile1-tRNA + EF-Tu.GTP.ile2-tRNA + 10 EF-Tu.GTP.leu1-tRNA + EF-Tu.GTP.leu2-tRNA + 8 EF-Tu.GTP.leuU-tRNA + EF-Tu.GTP.leuW-tRNA + 5 EF-Tu.GTP.lys1-tRNA + 3 EF-Tu.GTP.met1-tRNA + 6 EF-Tu.GTP.phe1-tRNA + 7 EF-Tu.GTP.pro1-tRNA + 2 EF-Tu.GTP.pro2-tRNA + EF-Tu.GTP.proM-tRNA + 2 EF-Tu.GTP.ser1-tRNA + 2 EF-Tu.GTP.ser2-tRNA + EF-Tu.GTP.ser3-tRNA + 2 EF-Tu.GTP.serV-tRNA + 3 EF-Tu.GTP.thr1-tRNA + 4 EF-Tu.GTP.thr3-tRNA + 7 EF-Tu.GTP.trpT-tRNA + 8 EF-Tu.GTP.tyr1-tRNA + 2 EF-Tu.GTP.val1-tRNA + 2 EF-Tu.GTP.val2-tRNA + EF-Tu.GTP.val3-tRNA + 875 mg2 + rib_ini_b0046_1 -> rib_70_elo1_b0046_1_cplx. tl_elo_b0046_1_rib1, no gene assigned.
- 174 H2O + rib_70_elo1_b0046_1_cplx -> 174 EF-G.GDP + 174 EF-Tu.GDP + 11 ala1_tRNA + 5 ala2_tRNA + 4 arg1_tRNA + argW_tRNA + argX_tRNA + 3 asn1_tRNA + 7 asp1_tRNA + 3 cysT_tRNA + fmet_tRNA + 8 gln1_tRNA + 2 gln2_tRNA + 11 glu1_tRNA + 10 gly1_tRNA + 3 glyU_tRNA + 348 H+ + 15 hisR_tRNA + 11 ile1_tRNA + ile2_tRNA + 10 leu1_tRNA + leu2_tRNA + 8 leuU_tRNA + leuW_tRNA + 5 lys1_tRNA + 3 met1_tRNA + 875 mg2 + 6 phe1_tRNA + 348 Phosphate + 7 pro1_tRNA + 2 pro2_tRNA + proM_tRNA + rib_70_elo2_b0046_1_cplx + 2 ser1_tRNA + 2 ser2_tRNA + ser3_tRNA + 2 serV_tRNA + 3 thr1_tRNA + 4 thr3_tRNA + 7 trpT_tRNA + 8 tyr1_tRNA + 2 val1_tRNA + 2 val2_tRNA + val3_tRNA. tl_elo_b0046_1_rib2, no gene assigned.
- 875 EF-G.GTP + 55 EF-Tu.GTP.ala1-tRNA + 25 EF-Tu.GTP.ala2-tRNA + 20 EF-Tu.GTP.arg1-tRNA + 5 EF-Tu.GTP.argW-tRNA + 5 EF-Tu.GTP.argX-tRNA + 15 EF-Tu.GTP.asn1-tRNA + 35 EF-Tu.GTP.asp1-tRNA + 15 EF-Tu.GTP.cysT-tRNA + 40 EF-Tu.GTP.gln1-tRNA + 10 EF-Tu.GTP.gln2-tRNA + 55 EF-Tu.GTP.glu1-tRNA + 50 EF-Tu.GTP.gly1-tRNA + 5 EF-Tu.GTP.glyT-tRNA + 15 EF-Tu.GTP.glyU-tRNA + 75 EF-Tu.GTP.hisR-tRNA + 55 EF-Tu.GTP.ile1-tRNA + 5 EF-Tu.GTP.ile2-tRNA + 50 EF-Tu.GTP.leu1-tRNA + 5 EF-Tu.GTP.leu2-tRNA + 40 EF-Tu.GTP.leuU-tRNA + 5 EF-Tu.GTP.leuW-tRNA + 25 EF-Tu.GTP.lys1-tRNA + 15 EF-Tu.GTP.met1-tRNA + 30 EF-Tu.GTP.phe1-tRNA + 35 EF-Tu.GTP.pro1-tRNA + 10 EF-Tu.GTP.pro2-tRNA + 5 EF-Tu.GTP.proM-tRNA + 10 EF-Tu.GTP.ser1-tRNA + 10 EF-Tu.GTP.ser2-tRNA + 5 EF-Tu.GTP.ser3-tRNA + 10 EF-Tu.GTP.serV-tRNA + 15 EF-Tu.GTP.thr1-tRNA + 20 EF-Tu.GTP.thr3-tRNA + 35 EF-Tu.GTP.trpT-tRNA + 40 EF-Tu.GTP.tyr1-tRNA + 10 EF-Tu.GTP.val1-tRNA + 10 EF-Tu.GTP.val2-tRNA + 5 EF-Tu.GTP.val3-tRNA + 4375 mg2 + rib_ini_b0046_5 -> rib_70_elo1_b0046_5_cplx. tl_elo_b0046_5_rib1, no gene assigned.
- 870 H2O + rib_70_elo1_b0046_5_cplx -> 870 EF-G.GDP + 870 EF-Tu.GDP + 55 ala1_tRNA + 25 ala2_tRNA + 20 arg1_tRNA + 5 argW_tRNA + 5 argX_tRNA + 15 asn1_tRNA + 35 asp1_tRNA + 15 cysT_tRNA + 5 fmet_tRNA + 40 gln1_tRNA + 10 gln2_tRNA + 55 glu1_tRNA + 50 gly1_tRNA + 15 glyU_tRNA + 1740 H+ + 75 hisR_tRNA + 55 ile1_tRNA + 5 ile2_tRNA + 50 leu1_tRNA + 5 leu2_tRNA + 40 leuU_tRNA + 5 leuW_tRNA + 25 lys1_tRNA + 15 met1_tRNA + 4375 mg2 + 30 phe1_tRNA + 1740 Phosphate + 35 pro1_tRNA + 10 pro2_tRNA + 5 proM_tRNA + rib_70_elo2_b0046_5_cplx + 10 ser1_tRNA + 10 ser2_tRNA + 5 ser3_tRNA + 10 serV_tRNA + 15 thr1_tRNA + 20 thr3_tRNA + 35 trpT_tRNA + 40 tyr1_tRNA + 10 val1_tRNA + 10 val2_tRNA + 5 val3_tRNA. tl_elo_b0046_5_rib2, no gene assigned.
- 11142 EF-G.GTP + 900 EF-Tu.GTP.ala1-tRNA + 360 EF-Tu.GTP.ala2-tRNA + 630 EF-Tu.GTP.arg1-tRNA + 18 EF-Tu.GTP.argW-tRNA + 36 EF-Tu.GTP.argX-tRNA + 198 EF-Tu.GTP.asn1-tRNA + 378 EF-Tu.GTP.asp1-tRNA + 72 EF-Tu.GTP.cysT-tRNA + 252 EF-Tu.GTP.gln1-tRNA + 126 EF-Tu.GTP.gln2-tRNA + 792 EF-Tu.GTP.glu1-tRNA + 648 EF-Tu.GTP.gly1-tRNA + 90 EF-Tu.GTP.glyT-tRNA + 198 EF-Tu.GTP.glyU-tRNA + 198 EF-Tu.GTP.hisR-tRNA + 738 EF-Tu.GTP.ile1-tRNA + 18 EF-Tu.GTP.ile2-tRNA + 972 EF-Tu.GTP.leu1-tRNA + 270 EF-Tu.GTP.leu2-tRNA + 288 EF-Tu.GTP.leuU-tRNA + 18 EF-Tu.GTP.leuW-tRNA + 162 EF-Tu.GTP.leuZ-tRNA + 306 EF-Tu.GTP.lys1-tRNA + 450 EF-Tu.GTP.met1-tRNA + 540 EF-Tu.GTP.phe1-tRNA + 252 EF-Tu.GTP.pro1-tRNA + 36 EF-Tu.GTP.proL-tRNA + 72 EF-Tu.GTP.proM-tRNA + 54 EF-Tu.GTP.ser1-tRNA + 108 EF-Tu.GTP.ser2-tRNA + 162 EF-Tu.GTP.ser3-tRNA + 36 EF-Tu.GTP.serT-tRNA + 216 EF-Tu.GTP.serV-tRNA + 216 EF-Tu.GTP.thr1-tRNA + 18 EF-Tu.GTP.thr2-tRNA + 216 EF-Tu.GTP.thr3-tRNA + 18 EF-Tu.GTP.thrU-tRNA + 126 EF-Tu.GTP.trpT-tRNA + 144 EF-Tu.GTP.tyr1-tRNA + 648 EF-Tu.GTP.val1-tRNA + 108 EF-Tu.GTP.val2-tRNA + 54 EF-Tu.GTP.val3-tRNA + 55710 mg2 + rib_ini_b0047_18 -> rib_70_elo1_b0047_18_cplx. tl_elo_b0047_18_rib1, no gene assigned.
- 11124 H2O + rib_70_elo1_b0047_18_cplx -> 11124 EF-G.GDP + 11124 EF-Tu.GDP + 900 ala1_tRNA + 360 ala2_tRNA + 630 arg1_tRNA + 18 argW_tRNA + 36 argX_tRNA + 198 asn1_tRNA + 378 asp1_tRNA + 72 cysT_tRNA + 18 fmet_tRNA + 252 gln1_tRNA + 126 gln2_tRNA + 792 glu1_tRNA + 648 gly1_tRNA + 90 glyT_tRNA + 198 glyU_tRNA + 22248 H+ + 198 hisR_tRNA + 738 ile1_tRNA + 18 ile2_tRNA + 972 leu1_tRNA + 270 leu2_tRNA + 288 leuU_tRNA + 18 leuW_tRNA + 162 leuZ_tRNA + 306 lys1_tRNA + 450 met1_tRNA + 55710 mg2 + 540 phe1_tRNA + 22248 Phosphate + 252 pro1_tRNA + 36 proL_tRNA + 72 proM_tRNA + rib_70_elo2_b0047_18_cplx + 36 ser1_tRNA + 108 ser2_tRNA + 162 ser3_tRNA + 36 serT_tRNA + 216 serV_tRNA + 216 thr1_tRNA + 18 thr2_tRNA + 216 thr3_tRNA + 18 thrU_tRNA + 126 trpT_tRNA + 144 tyr1_tRNA + 648 val1_tRNA + 108 val2_tRNA + 54 val3_tRNA. tl_elo_b0047_18_rib2, no gene assigned.
- 619 EF-G.GTP + 50 EF-Tu.GTP.ala1-tRNA + 20 EF-Tu.GTP.ala2-tRNA + 35 EF-Tu.GTP.arg1-tRNA + EF-Tu.GTP.argW-tRNA + 2 EF-Tu.GTP.argX-tRNA + 11 EF-Tu.GTP.asn1-tRNA + 21 EF-Tu.GTP.asp1-tRNA + 4 EF-Tu.GTP.cysT-tRNA + 14 EF-Tu.GTP.gln1-tRNA + 7 EF-Tu.GTP.gln2-tRNA + 44 EF-Tu.GTP.glu1-tRNA + 36 EF-Tu.GTP.gly1-tRNA + 5 EF-Tu.GTP.glyT-tRNA + 11 EF-Tu.GTP.glyU-tRNA + 11 EF-Tu.GTP.hisR-tRNA + 41 EF-Tu.GTP.ile1-tRNA + EF-Tu.GTP.ile2-tRNA + 54 EF-Tu.GTP.leu1-tRNA + 15 EF-Tu.GTP.leu2-tRNA + 16 EF-Tu.GTP.leuU-tRNA + EF-Tu.GTP.leuW-tRNA + 9 EF-Tu.GTP.leuZ-tRNA + 17 EF-Tu.GTP.lys1-tRNA + 25 EF-Tu.GTP.met1-tRNA + 30 EF-Tu.GTP.phe1-tRNA + 14 EF-Tu.GTP.pro1-tRNA + 2 EF-Tu.GTP.proL-tRNA + 4 EF-Tu.GTP.proM-tRNA + 3 EF-Tu.GTP.ser1-tRNA + 6 EF-Tu.GTP.ser2-tRNA + 9 EF-Tu.GTP.ser3-tRNA + 2 EF-Tu.GTP.serT-tRNA + 12 EF-Tu.GTP.serV-tRNA + 12 EF-Tu.GTP.thr1-tRNA + EF-Tu.GTP.thr2-tRNA + 12 EF-Tu.GTP.thr3-tRNA + EF-Tu.GTP.thrU-tRNA + 7 EF-Tu.GTP.trpT-tRNA + 8 EF-Tu.GTP.tyr1-tRNA + 36 EF-Tu.GTP.val1-tRNA + 6 EF-Tu.GTP.val2-tRNA + 3 EF-Tu.GTP.val3-tRNA + 3095 mg2 + rib_ini_b0047_1 -> rib_70_elo1_b0047_1_cplx. tl_elo_b0047_1_rib1, no gene assigned.
- 618 H2O + rib_70_elo1_b0047_1_cplx -> 618 EF-G.GDP + 618 EF-Tu.GDP + 50 ala1_tRNA + 20 ala2_tRNA + 35 arg1_tRNA + argW_tRNA + 2 argX_tRNA + 11 asn1_tRNA + 21 asp1_tRNA + 4 cysT_tRNA + fmet_tRNA + 14 gln1_tRNA + 7 gln2_tRNA + 44 glu1_tRNA + 36 gly1_tRNA + 5 glyT_tRNA + 11 glyU_tRNA + 1236 H+ + 11 hisR_tRNA + 41 ile1_tRNA + ile2_tRNA + 54 leu1_tRNA + 15 leu2_tRNA + 16 leuU_tRNA + leuW_tRNA + 9 leuZ_tRNA + 17 lys1_tRNA + 25 met1_tRNA + 3095 mg2 + 30 phe1_tRNA + 1236 Phosphate + 14 pro1_tRNA + 2 proL_tRNA + 4 proM_tRNA + rib_70_elo2_b0047_1_cplx + 2 ser1_tRNA + 6 ser2_tRNA + 9 ser3_tRNA + 2 serT_tRNA + 12 serV_tRNA + 12 thr1_tRNA + thr2_tRNA + 12 thr3_tRNA + thrU_tRNA + 7 trpT_tRNA + 8 tyr1_tRNA + 36 val1_tRNA + 6 val2_tRNA + 3 val3_tRNA. tl_elo_b0047_1_rib2, no gene assigned.
- 22284 EF-G.GTP + 1800 EF-Tu.GTP.ala1-tRNA + 720 EF-Tu.GTP.ala2-tRNA + 1260 EF-Tu.GTP.arg1-tRNA + 36 EF-Tu.GTP.argW-tRNA + 72 EF-Tu.GTP.argX-tRNA + 396 EF-Tu.GTP.asn1-tRNA + 756 EF-Tu.GTP.asp1-tRNA + 144 EF-Tu.GTP.cysT-tRNA + 504 EF-Tu.GTP.gln1-tRNA + 252 EF-Tu.GTP.gln2-tRNA + 1584 EF-Tu.GTP.glu1-tRNA + 1296 EF-Tu.GTP.gly1-tRNA + 180 EF-Tu.GTP.glyT-tRNA + 396 EF-Tu.GTP.glyU-tRNA + 396 EF-Tu.GTP.hisR-tRNA + 1476 EF-Tu.GTP.ile1-tRNA + 36 EF-Tu.GTP.ile2-tRNA + 1944 EF-Tu.GTP.leu1-tRNA + 540 EF-Tu.GTP.leu2-tRNA + 576 EF-Tu.GTP.leuU-tRNA + 36 EF-Tu.GTP.leuW-tRNA + 324 EF-Tu.GTP.leuZ-tRNA + 612 EF-Tu.GTP.lys1-tRNA + 900 EF-Tu.GTP.met1-tRNA + 1080 EF-Tu.GTP.phe1-tRNA + 504 EF-Tu.GTP.pro1-tRNA + 72 EF-Tu.GTP.proL-tRNA + 144 EF-Tu.GTP.proM-tRNA + 108 EF-Tu.GTP.ser1-tRNA + 216 EF-Tu.GTP.ser2-tRNA + 324 EF-Tu.GTP.ser3-tRNA + 72 EF-Tu.GTP.serT-tRNA + 432 EF-Tu.GTP.serV-tRNA + 432 EF-Tu.GTP.thr1-tRNA + 36 EF-Tu.GTP.thr2-tRNA + 432 EF-Tu.GTP.thr3-tRNA + 36 EF-Tu.GTP.thrU-tRNA + 252 EF-Tu.GTP.trpT-tRNA + 288 EF-Tu.GTP.tyr1-tRNA + 1296 EF-Tu.GTP.val1-tRNA + 216 EF-Tu.GTP.val2-tRNA + 108 EF-Tu.GTP.val3-tRNA + 111420 mg2 + rib_ini_b0047_36 -> rib_70_elo1_b0047_36_cplx. tl_elo_b0047_36_rib1, no gene assigned.
- 22248 H2O + rib_70_elo1_b0047_36_cplx -> 22248 EF-G.GDP + 22248 EF-Tu.GDP + 1800 ala1_tRNA + 720 ala2_tRNA + 1260 arg1_tRNA + 36 argW_tRNA + 72 argX_tRNA + 396 asn1_tRNA + 756 asp1_tRNA + 144 cysT_tRNA + 36 fmet_tRNA + 504 gln1_tRNA + 252 gln2_tRNA + 1584 glu1_tRNA + 1296 gly1_tRNA + 180 glyT_tRNA + 396 glyU_tRNA + 44496 H+ + 396 hisR_tRNA + 1476 ile1_tRNA + 36 ile2_tRNA + 1944 leu1_tRNA + 540 leu2_tRNA + 576 leuU_tRNA + 36 leuW_tRNA + 324 leuZ_tRNA + 612 lys1_tRNA + 900 met1_tRNA + 111420 mg2 + 1080 phe1_tRNA + 44496 Phosphate + 504 pro1_tRNA + 72 proL_tRNA + 144 proM_tRNA + rib_70_elo2_b0047_36_cplx + 72 ser1_tRNA + 216 ser2_tRNA + 324 ser3_tRNA + 72 serT_tRNA + 432 serV_tRNA + 432 thr1_tRNA + 36 thr2_tRNA + 432 thr3_tRNA + 36 thrU_tRNA + 252 trpT_tRNA + 288 tyr1_tRNA + 1296 val1_tRNA + 216 val2_tRNA + 108 val3_tRNA. tl_elo_b0047_36_rib2, no gene assigned.
- 158 EF-G.GTP + 9 EF-Tu.GTP.ala1-tRNA + 4 EF-Tu.GTP.ala2-tRNA + 7 EF-Tu.GTP.arg1-tRNA + 2 EF-Tu.GTP.argX-tRNA + 6 EF-Tu.GTP.asn1-tRNA + 13 EF-Tu.GTP.asp1-tRNA + 2 EF-Tu.GTP.cysT-tRNA + 2 EF-Tu.GTP.gln1-tRNA + 2 EF-Tu.GTP.gln2-tRNA + 12 EF-Tu.GTP.glu1-tRNA + 9 EF-Tu.GTP.gly1-tRNA + EF-Tu.GTP.glyT-tRNA + 5 EF-Tu.GTP.hisR-tRNA + 12 EF-Tu.GTP.ile1-tRNA + 5 EF-Tu.GTP.leu1-tRNA + 2 EF-Tu.GTP.leu2-tRNA + 2 EF-Tu.GTP.leuU-tRNA + 2 EF-Tu.GTP.leuZ-tRNA + 6 EF-Tu.GTP.lys1-tRNA + 4 EF-Tu.GTP.met1-tRNA + 6 EF-Tu.GTP.phe1-tRNA + 5 EF-Tu.GTP.pro1-tRNA + EF-Tu.GTP.pro2-tRNA + EF-Tu.GTP.proL-tRNA + 3 EF-Tu.GTP.proM-tRNA + EF-Tu.GTP.ser2-tRNA + 2 EF-Tu.GTP.ser3-tRNA + EF-Tu.GTP.serT-tRNA + 5 EF-Tu.GTP.serV-tRNA + 3 EF-Tu.GTP.thr1-tRNA + 3 EF-Tu.GTP.thr3-tRNA + 5 EF-Tu.GTP.trpT-tRNA + 4 EF-Tu.GTP.tyr1-tRNA + 9 EF-Tu.GTP.val1-tRNA + 2 EF-Tu.GTP.val3-tRNA + 790 mg2 + rib_ini_b0048_1 -> rib_70_elo1_b0048_1_cplx. tl_elo_b0048_1_rib1, no gene assigned.
- 157 H2O + rib_70_elo1_b0048_1_cplx -> 157 EF-G.GDP + 157 EF-Tu.GDP + 9 ala1_tRNA + 4 ala2_tRNA + 7 arg1_tRNA + argX_tRNA + 6 asn1_tRNA + 13 asp1_tRNA + 2 cysT_tRNA + fmet_tRNA + 2 gln1_tRNA + 2 gln2_tRNA + 12 glu1_tRNA + 9 gly1_tRNA + glyT_tRNA + 314 H+ + 5 hisR_tRNA + 12 ile1_tRNA + 5 leu1_tRNA + 2 leu2_tRNA + 2 leuU_tRNA + 2 leuZ_tRNA + 6 lys1_tRNA + 4 met1_tRNA + 790 mg2 + 6 phe1_tRNA + 314 Phosphate + 5 pro1_tRNA + pro2_tRNA + proL_tRNA + 3 proM_tRNA + rib_70_elo2_b0048_1_cplx + ser2_tRNA + 2 ser3_tRNA + serT_tRNA + 5 serV_tRNA + 3 thr1_tRNA + 3 thr3_tRNA + 5 trpT_tRNA + 4 tyr1_tRNA + 9 val1_tRNA + 2 val3_tRNA. tl_elo_b0048_1_rib2, no gene assigned.
- 632 EF-G.GTP + 36 EF-Tu.GTP.ala1-tRNA + 16 EF-Tu.GTP.ala2-tRNA + 28 EF-Tu.GTP.arg1-tRNA + 8 EF-Tu.GTP.argX-tRNA + 24 EF-Tu.GTP.asn1-tRNA + 52 EF-Tu.GTP.asp1-tRNA + 8 EF-Tu.GTP.cysT-tRNA + 8 EF-Tu.GTP.gln1-tRNA + 8 EF-Tu.GTP.gln2-tRNA + 48 EF-Tu.GTP.glu1-tRNA + 36 EF-Tu.GTP.gly1-tRNA + 4 EF-Tu.GTP.glyT-tRNA + 20 EF-Tu.GTP.hisR-tRNA + 48 EF-Tu.GTP.ile1-tRNA + 20 EF-Tu.GTP.leu1-tRNA + 8 EF-Tu.GTP.leu2-tRNA + 8 EF-Tu.GTP.leuU-tRNA + 8 EF-Tu.GTP.leuZ-tRNA + 24 EF-Tu.GTP.lys1-tRNA + 16 EF-Tu.GTP.met1-tRNA + 24 EF-Tu.GTP.phe1-tRNA + 20 EF-Tu.GTP.pro1-tRNA + 4 EF-Tu.GTP.pro2-tRNA + 4 EF-Tu.GTP.proL-tRNA + 12 EF-Tu.GTP.proM-tRNA + 4 EF-Tu.GTP.ser2-tRNA + 8 EF-Tu.GTP.ser3-tRNA + 4 EF-Tu.GTP.serT-tRNA + 20 EF-Tu.GTP.serV-tRNA + 12 EF-Tu.GTP.thr1-tRNA + 12 EF-Tu.GTP.thr3-tRNA + 20 EF-Tu.GTP.trpT-tRNA + 16 EF-Tu.GTP.tyr1-tRNA + 36 EF-Tu.GTP.val1-tRNA + 8 EF-Tu.GTP.val3-tRNA + 3160 mg2 + rib_ini_b0048_4 -> rib_70_elo1_b0048_4_cplx. tl_elo_b0048_4_rib1, no gene assigned.
- 628 H2O + rib_70_elo1_b0048_4_cplx -> 628 EF-G.GDP + 628 EF-Tu.GDP + 36 ala1_tRNA + 16 ala2_tRNA + 28 arg1_tRNA + 4 argX_tRNA + 24 asn1_tRNA + 52 asp1_tRNA + 8 cysT_tRNA + 4 fmet_tRNA + 8 gln1_tRNA + 8 gln2_tRNA + 48 glu1_tRNA + 36 gly1_tRNA + 4 glyT_tRNA + 1256 H+ + 20 hisR_tRNA + 48 ile1_tRNA + 20 leu1_tRNA + 8 leu2_tRNA + 8 leuU_tRNA + 8 leuZ_tRNA + 24 lys1_tRNA + 16 met1_tRNA + 3160 mg2 + 24 phe1_tRNA + 1256 Phosphate + 20 pro1_tRNA + 4 pro2_tRNA + 4 proL_tRNA + 12 proM_tRNA + rib_70_elo2_b0048_4_cplx + 4 ser2_tRNA + 8 ser3_tRNA + 4 serT_tRNA + 20 serV_tRNA + 12 thr1_tRNA + 12 thr3_tRNA + 20 trpT_tRNA + 16 tyr1_tRNA + 36 val1_tRNA + 8 val3_tRNA. tl_elo_b0048_4_rib2, no gene assigned.
- 1422 EF-G.GTP + 81 EF-Tu.GTP.ala1-tRNA + 36 EF-Tu.GTP.ala2-tRNA + 63 EF-Tu.GTP.arg1-tRNA + 18 EF-Tu.GTP.argX-tRNA + 54 EF-Tu.GTP.asn1-tRNA + 117 EF-Tu.GTP.asp1-tRNA + 18 EF-Tu.GTP.cysT-tRNA + 18 EF-Tu.GTP.gln1-tRNA + 18 EF-Tu.GTP.gln2-tRNA + 108 EF-Tu.GTP.glu1-tRNA + 81 EF-Tu.GTP.gly1-tRNA + 9 EF-Tu.GTP.glyT-tRNA + 45 EF-Tu.GTP.hisR-tRNA + 108 EF-Tu.GTP.ile1-tRNA + 45 EF-Tu.GTP.leu1-tRNA + 18 EF-Tu.GTP.leu2-tRNA + 18 EF-Tu.GTP.leuU-tRNA + 18 EF-Tu.GTP.leuZ-tRNA + 54 EF-Tu.GTP.lys1-tRNA + 36 EF-Tu.GTP.met1-tRNA + 54 EF-Tu.GTP.phe1-tRNA + 45 EF-Tu.GTP.pro1-tRNA + 9 EF-Tu.GTP.pro2-tRNA + 9 EF-Tu.GTP.proL-tRNA + 27 EF-Tu.GTP.proM-tRNA + 9 EF-Tu.GTP.ser2-tRNA + 18 EF-Tu.GTP.ser3-tRNA + 9 EF-Tu.GTP.serT-tRNA + 45 EF-Tu.GTP.serV-tRNA + 27 EF-Tu.GTP.thr1-tRNA + 27 EF-Tu.GTP.thr3-tRNA + 45 EF-Tu.GTP.trpT-tRNA + 36 EF-Tu.GTP.tyr1-tRNA + 81 EF-Tu.GTP.val1-tRNA + 18 EF-Tu.GTP.val3-tRNA + 7110 mg2 + rib_ini_b0048_9 -> rib_70_elo1_b0048_9_cplx. tl_elo_b0048_9_rib1, no gene assigned.
- 1413 H2O + rib_70_elo1_b0048_9_cplx -> 1413 EF-G.GDP + 1413 EF-Tu.GDP + 81 ala1_tRNA + 36 ala2_tRNA + 63 arg1_tRNA + 9 argX_tRNA + 54 asn1_tRNA + 117 asp1_tRNA + 18 cysT_tRNA + 9 fmet_tRNA + 18 gln1_tRNA + 18 gln2_tRNA + 108 glu1_tRNA + 81 gly1_tRNA + 9 glyT_tRNA + 2826 H+ + 45 hisR_tRNA + 108 ile1_tRNA + 45 leu1_tRNA + 18 leu2_tRNA + 18 leuU_tRNA + 18 leuZ_tRNA + 54 lys1_tRNA + 36 met1_tRNA + 7110 mg2 + 54 phe1_tRNA + 2826 Phosphate + 45 pro1_tRNA + 9 pro2_tRNA + 9 proL_tRNA + 27 proM_tRNA + rib_70_elo2_b0048_9_cplx + 9 ser2_tRNA + 18 ser3_tRNA + 9 serT_tRNA + 45 serV_tRNA + 27 thr1_tRNA + 27 thr3_tRNA + 45 trpT_tRNA + 36 tyr1_tRNA + 81 val1_tRNA + 18 val3_tRNA. tl_elo_b0048_9_rib2, no gene assigned.
- 4464 EF-G.GTP + 256 EF-Tu.GTP.ala1-tRNA + 128 EF-Tu.GTP.ala2-tRNA + 176 EF-Tu.GTP.arg1-tRNA + 16 EF-Tu.GTP.argU-tRNA + 48 EF-Tu.GTP.argX-tRNA + 128 EF-Tu.GTP.asn1-tRNA + 320 EF-Tu.GTP.asp1-tRNA + 96 EF-Tu.GTP.cysT-tRNA + 80 EF-Tu.GTP.gln1-tRNA + 32 EF-Tu.GTP.gln2-tRNA + 288 EF-Tu.GTP.glu1-tRNA + 272 EF-Tu.GTP.gly1-tRNA + 16 EF-Tu.GTP.glyT-tRNA + 80 EF-Tu.GTP.glyU-tRNA + 112 EF-Tu.GTP.hisR-tRNA + 128 EF-Tu.GTP.ile1-tRNA + 16 EF-Tu.GTP.ile2-tRNA + 432 EF-Tu.GTP.leu1-tRNA + 48 EF-Tu.GTP.leu2-tRNA + 64 EF-Tu.GTP.leuU-tRNA + 16 EF-Tu.GTP.leuW-tRNA + 32 EF-Tu.GTP.leuZ-tRNA + 208 EF-Tu.GTP.lys1-tRNA + 80 EF-Tu.GTP.met1-tRNA + 176 EF-Tu.GTP.phe1-tRNA + 176 EF-Tu.GTP.pro1-tRNA + 80 EF-Tu.GTP.pro2-tRNA + 16 EF-Tu.GTP.proL-tRNA + 32 EF-Tu.GTP.proM-tRNA + 32 EF-Tu.GTP.ser1-tRNA + 16 EF-Tu.GTP.ser2-tRNA + 80 EF-Tu.GTP.ser3-tRNA + 16 EF-Tu.GTP.serT-tRNA + 80 EF-Tu.GTP.serV-tRNA + 112 EF-Tu.GTP.thr1-tRNA + 48 EF-Tu.GTP.thr3-tRNA + 48 EF-Tu.GTP.thrU-tRNA + 128 EF-Tu.GTP.trpT-tRNA + 144 EF-Tu.GTP.tyr1-tRNA + 128 EF-Tu.GTP.val1-tRNA + 48 EF-Tu.GTP.val2-tRNA + 32 EF-Tu.GTP.val3-tRNA + 22320 mg2 + rib_ini_b0049_16 -> rib_70_elo1_b0049_16_cplx. tl_elo_b0049_16_rib1, no gene assigned.
- 4448 H2O + rib_70_elo1_b0049_16_cplx -> 4448 EF-G.GDP + 4448 EF-Tu.GDP + 256 ala1_tRNA + 128 ala2_tRNA + 176 arg1_tRNA + 16 argU_tRNA + 48 argX_tRNA + 128 asn1_tRNA + 320 asp1_tRNA + 96 cysT_tRNA + 16 fmet_tRNA + 80 gln1_tRNA + 32 gln2_tRNA + 288 glu1_tRNA + 272 gly1_tRNA + 16 glyT_tRNA + 80 glyU_tRNA + 8896 H+ + 112 hisR_tRNA + 128 ile1_tRNA + 16 ile2_tRNA + 432 leu1_tRNA + 48 leu2_tRNA + 64 leuU_tRNA + 16 leuW_tRNA + 32 leuZ_tRNA + 208 lys1_tRNA + 80 met1_tRNA + 22320 mg2 + 176 phe1_tRNA + 8896 Phosphate + 176 pro1_tRNA + 80 pro2_tRNA + 16 proL_tRNA + 32 proM_tRNA + rib_70_elo2_b0049_16_cplx + 32 ser1_tRNA + 80 ser3_tRNA + 16 serT_tRNA + 80 serV_tRNA + 112 thr1_tRNA + 48 thr3_tRNA + 48 thrU_tRNA + 128 trpT_tRNA + 144 tyr1_tRNA + 128 val1_tRNA + 48 val2_tRNA + 32 val3_tRNA. tl_elo_b0049_16_rib2, no gene assigned.
- 279 EF-G.GTP + 16 EF-Tu.GTP.ala1-tRNA + 8 EF-Tu.GTP.ala2-tRNA + 11 EF-Tu.GTP.arg1-tRNA + EF-Tu.GTP.argU-tRNA + 3 EF-Tu.GTP.argX-tRNA + 8 EF-Tu.GTP.asn1-tRNA + 20 EF-Tu.GTP.asp1-tRNA + 6 EF-Tu.GTP.cysT-tRNA + 5 EF-Tu.GTP.gln1-tRNA + 2 EF-Tu.GTP.gln2-tRNA + 18 EF-Tu.GTP.glu1-tRNA + 17 EF-Tu.GTP.gly1-tRNA + EF-Tu.GTP.glyT-tRNA + 5 EF-Tu.GTP.glyU-tRNA + 7 EF-Tu.GTP.hisR-tRNA + 8 EF-Tu.GTP.ile1-tRNA + EF-Tu.GTP.ile2-tRNA + 27 EF-Tu.GTP.leu1-tRNA + 3 EF-Tu.GTP.leu2-tRNA + 4 EF-Tu.GTP.leuU-tRNA + EF-Tu.GTP.leuW-tRNA + 2 EF-Tu.GTP.leuZ-tRNA + 13 EF-Tu.GTP.lys1-tRNA + 5 EF-Tu.GTP.met1-tRNA + 11 EF-Tu.GTP.phe1-tRNA + 11 EF-Tu.GTP.pro1-tRNA + 5 EF-Tu.GTP.pro2-tRNA + EF-Tu.GTP.proL-tRNA + 2 EF-Tu.GTP.proM-tRNA + 2 EF-Tu.GTP.ser1-tRNA + EF-Tu.GTP.ser2-tRNA + 5 EF-Tu.GTP.ser3-tRNA + EF-Tu.GTP.serT-tRNA + 5 EF-Tu.GTP.serV-tRNA + 7 EF-Tu.GTP.thr1-tRNA + 3 EF-Tu.GTP.thr3-tRNA + 3 EF-Tu.GTP.thrU-tRNA + 8 EF-Tu.GTP.trpT-tRNA + 9 EF-Tu.GTP.tyr1-tRNA + 8 EF-Tu.GTP.val1-tRNA + 3 EF-Tu.GTP.val2-tRNA + 2 EF-Tu.GTP.val3-tRNA + 1395 mg2 + rib_ini_b0049_1 -> rib_70_elo1_b0049_1_cplx. tl_elo_b0049_1_rib1, no gene assigned.
- 278 H2O + rib_70_elo1_b0049_1_cplx -> 278 EF-G.GDP + 278 EF-Tu.GDP + 16 ala1_tRNA + 8 ala2_tRNA + 11 arg1_tRNA + argU_tRNA + 3 argX_tRNA + 8 asn1_tRNA + 20 asp1_tRNA + 6 cysT_tRNA + fmet_tRNA + 5 gln1_tRNA + 2 gln2_tRNA + 18 glu1_tRNA + 17 gly1_tRNA + glyT_tRNA + 5 glyU_tRNA + 556 H+ + 7 hisR_tRNA + 8 ile1_tRNA + ile2_tRNA + 27 leu1_tRNA + 3 leu2_tRNA + 4 leuU_tRNA + leuW_tRNA + 2 leuZ_tRNA + 13 lys1_tRNA + 5 met1_tRNA + 1395 mg2 + 11 phe1_tRNA + 556 Phosphate + 11 pro1_tRNA + 5 pro2_tRNA + proL_tRNA + 2 proM_tRNA + rib_70_elo2_b0049_1_cplx + 2 ser1_tRNA + 5 ser3_tRNA + serT_tRNA + 5 serV_tRNA + 7 thr1_tRNA + 3 thr3_tRNA + 3 thrU_tRNA + 8 trpT_tRNA + 9 tyr1_tRNA + 8 val1_tRNA + 3 val2_tRNA + 2 val3_tRNA. tl_elo_b0049_1_rib2, no gene assigned.
- 2232 EF-G.GTP + 128 EF-Tu.GTP.ala1-tRNA + 64 EF-Tu.GTP.ala2-tRNA + 88 EF-Tu.GTP.arg1-tRNA + 8 EF-Tu.GTP.argU-tRNA + 24 EF-Tu.GTP.argX-tRNA + 64 EF-Tu.GTP.asn1-tRNA + 160 EF-Tu.GTP.asp1-tRNA + 48 EF-Tu.GTP.cysT-tRNA + 40 EF-Tu.GTP.gln1-tRNA + 16 EF-Tu.GTP.gln2-tRNA + 144 EF-Tu.GTP.glu1-tRNA + 136 EF-Tu.GTP.gly1-tRNA + 8 EF-Tu.GTP.glyT-tRNA + 40 EF-Tu.GTP.glyU-tRNA + 56 EF-Tu.GTP.hisR-tRNA + 64 EF-Tu.GTP.ile1-tRNA + 8 EF-Tu.GTP.ile2-tRNA + 216 EF-Tu.GTP.leu1-tRNA + 24 EF-Tu.GTP.leu2-tRNA + 32 EF-Tu.GTP.leuU-tRNA + 8 EF-Tu.GTP.leuW-tRNA + 16 EF-Tu.GTP.leuZ-tRNA + 104 EF-Tu.GTP.lys1-tRNA + 40 EF-Tu.GTP.met1-tRNA + 88 EF-Tu.GTP.phe1-tRNA + 88 EF-Tu.GTP.pro1-tRNA + 40 EF-Tu.GTP.pro2-tRNA + 8 EF-Tu.GTP.proL-tRNA + 16 EF-Tu.GTP.proM-tRNA + 16 EF-Tu.GTP.ser1-tRNA + 8 EF-Tu.GTP.ser2-tRNA + 40 EF-Tu.GTP.ser3-tRNA + 8 EF-Tu.GTP.serT-tRNA + 40 EF-Tu.GTP.serV-tRNA + 56 EF-Tu.GTP.thr1-tRNA + 24 EF-Tu.GTP.thr3-tRNA + 24 EF-Tu.GTP.thrU-tRNA + 64 EF-Tu.GTP.trpT-tRNA + 72 EF-Tu.GTP.tyr1-tRNA + 64 EF-Tu.GTP.val1-tRNA + 24 EF-Tu.GTP.val2-tRNA + 16 EF-Tu.GTP.val3-tRNA + 11160 mg2 + rib_ini_b0049_8 -> rib_70_elo1_b0049_8_cplx. tl_elo_b0049_8_rib1, no gene assigned.
- 2224 H2O + rib_70_elo1_b0049_8_cplx -> 2224 EF-G.GDP + 2224 EF-Tu.GDP + 128 ala1_tRNA + 64 ala2_tRNA + 88 arg1_tRNA + 8 argU_tRNA + 24 argX_tRNA + 64 asn1_tRNA + 160 asp1_tRNA + 48 cysT_tRNA + 8 fmet_tRNA + 40 gln1_tRNA + 16 gln2_tRNA + 144 glu1_tRNA + 136 gly1_tRNA + 8 glyT_tRNA + 40 glyU_tRNA + 4448 H+ + 56 hisR_tRNA + 64 ile1_tRNA + 8 ile2_tRNA + 216 leu1_tRNA + 24 leu2_tRNA + 32 leuU_tRNA + 8 leuW_tRNA + 16 leuZ_tRNA + 104 lys1_tRNA + 40 met1_tRNA + 11160 mg2 + 88 phe1_tRNA + 4448 Phosphate + 88 pro1_tRNA + 40 pro2_tRNA + 8 proL_tRNA + 16 proM_tRNA + rib_70_elo2_b0049_8_cplx + 16 ser1_tRNA + 40 ser3_tRNA + 8 serT_tRNA + 40 serV_tRNA + 56 thr1_tRNA + 24 thr3_tRNA + 24 thrU_tRNA + 64 trpT_tRNA + 72 tyr1_tRNA + 64 val1_tRNA + 24 val2_tRNA + 16 val3_tRNA. tl_elo_b0049_8_rib2, no gene assigned.
- 124 EF-G.GTP + 5 EF-Tu.GTP.ala1-tRNA + EF-Tu.GTP.ala2-tRNA + 7 EF-Tu.GTP.arg1-tRNA + 6 EF-Tu.GTP.asn1-tRNA + 3 EF-Tu.GTP.asp1-tRNA + EF-Tu.GTP.cysT-tRNA + 6 EF-Tu.GTP.gln1-tRNA + 2 EF-Tu.GTP.gln2-tRNA + 10 EF-Tu.GTP.glu1-tRNA + 9 EF-Tu.GTP.gly1-tRNA + EF-Tu.GTP.glyT-tRNA + 2 EF-Tu.GTP.glyU-tRNA + 2 EF-Tu.GTP.hisR-tRNA + 11 EF-Tu.GTP.ile1-tRNA + EF-Tu.GTP.ile2-tRNA + 3 EF-Tu.GTP.leu1-tRNA + 2 EF-Tu.GTP.leu2-tRNA + 3 EF-Tu.GTP.leuU-tRNA + 2 EF-Tu.GTP.met1-tRNA + 3 EF-Tu.GTP.phe1-tRNA + EF-Tu.GTP.pro1-tRNA + 3 EF-Tu.GTP.pro2-tRNA + 3 EF-Tu.GTP.proL-tRNA + 2 EF-Tu.GTP.proM-tRNA + EF-Tu.GTP.ser2-tRNA + EF-Tu.GTP.ser3-tRNA + EF-Tu.GTP.serT-tRNA + 3 EF-Tu.GTP.serV-tRNA + 7 EF-Tu.GTP.thr1-tRNA + EF-Tu.GTP.thrU-tRNA + EF-Tu.GTP.trpT-tRNA + 7 EF-Tu.GTP.tyr1-tRNA + 5 EF-Tu.GTP.val1-tRNA + 4 EF-Tu.GTP.val2-tRNA + 4 EF-Tu.GTP.val3-tRNA + 620 mg2 + rib_ini_b0050_1 -> rib_70_elo1_b0050_1_cplx. tl_elo_b0050_1_rib1, no gene assigned.
- 123 H2O + rib_70_elo1_b0050_1_cplx -> 123 EF-G.GDP + 123 EF-Tu.GDP + 5 ala1_tRNA + ala2_tRNA + 7 arg1_tRNA + 6 asn1_tRNA + 3 asp1_tRNA + cysT_tRNA + fmet_tRNA + 6 gln1_tRNA + 2 gln2_tRNA + 10 glu1_tRNA + 9 gly1_tRNA + glyT_tRNA + 2 glyU_tRNA + 246 H+ + hisR_tRNA + 11 ile1_tRNA + ile2_tRNA + 3 leu1_tRNA + 2 leu2_tRNA + 3 leuU_tRNA + 2 met1_tRNA + 620 mg2 + 3 phe1_tRNA + 246 Phosphate + pro1_tRNA + 3 pro2_tRNA + 3 proL_tRNA + 2 proM_tRNA + rib_70_elo2_b0050_1_cplx + ser2_tRNA + ser3_tRNA + serT_tRNA + 3 serV_tRNA + 7 thr1_tRNA + thrU_tRNA + trpT_tRNA + 7 tyr1_tRNA + 5 val1_tRNA + 4 val2_tRNA + 4 val3_tRNA. tl_elo_b0050_1_rib2, no gene assigned.
- 372 EF-G.GTP + 15 EF-Tu.GTP.ala1-tRNA + 3 EF-Tu.GTP.ala2-tRNA + 21 EF-Tu.GTP.arg1-tRNA + 18 EF-Tu.GTP.asn1-tRNA + 9 EF-Tu.GTP.asp1-tRNA + 3 EF-Tu.GTP.cysT-tRNA + 18 EF-Tu.GTP.gln1-tRNA + 6 EF-Tu.GTP.gln2-tRNA + 30 EF-Tu.GTP.glu1-tRNA + 27 EF-Tu.GTP.gly1-tRNA + 3 EF-Tu.GTP.glyT-tRNA + 6 EF-Tu.GTP.glyU-tRNA + 6 EF-Tu.GTP.hisR-tRNA + 33 EF-Tu.GTP.ile1-tRNA + 3 EF-Tu.GTP.ile2-tRNA + 9 EF-Tu.GTP.leu1-tRNA + 6 EF-Tu.GTP.leu2-tRNA + 9 EF-Tu.GTP.leuU-tRNA + 6 EF-Tu.GTP.met1-tRNA + 9 EF-Tu.GTP.phe1-tRNA + 3 EF-Tu.GTP.pro1-tRNA + 9 EF-Tu.GTP.pro2-tRNA + 9 EF-Tu.GTP.proL-tRNA + 6 EF-Tu.GTP.proM-tRNA + 3 EF-Tu.GTP.ser2-tRNA + 3 EF-Tu.GTP.ser3-tRNA + 3 EF-Tu.GTP.serT-tRNA + 9 EF-Tu.GTP.serV-tRNA + 21 EF-Tu.GTP.thr1-tRNA + 3 EF-Tu.GTP.thrU-tRNA + 3 EF-Tu.GTP.trpT-tRNA + 21 EF-Tu.GTP.tyr1-tRNA + 15 EF-Tu.GTP.val1-tRNA + 12 EF-Tu.GTP.val2-tRNA + 12 EF-Tu.GTP.val3-tRNA + 1860 mg2 + rib_ini_b0050_3 -> rib_70_elo1_b0050_3_cplx. tl_elo_b0050_3_rib1, no gene assigned.
- 369 H2O + rib_70_elo1_b0050_3_cplx -> 369 EF-G.GDP + 369 EF-Tu.GDP + 15 ala1_tRNA + 3 ala2_tRNA + 21 arg1_tRNA + 18 asn1_tRNA + 9 asp1_tRNA + 3 cysT_tRNA + 3 fmet_tRNA + 18 gln1_tRNA + 6 gln2_tRNA + 30 glu1_tRNA + 27 gly1_tRNA + 3 glyT_tRNA + 6 glyU_tRNA + 738 H+ + 3 hisR_tRNA + 33 ile1_tRNA + 3 ile2_tRNA + 9 leu1_tRNA + 6 leu2_tRNA + 9 leuU_tRNA + 6 met1_tRNA + 1860 mg2 + 9 phe1_tRNA + 738 Phosphate + 3 pro1_tRNA + 9 pro2_tRNA + 9 proL_tRNA + 6 proM_tRNA + rib_70_elo2_b0050_3_cplx + 3 ser2_tRNA + 3 ser3_tRNA + 3 serT_tRNA + 9 serV_tRNA + 21 thr1_tRNA + 3 thrU_tRNA + 3 trpT_tRNA + 21 tyr1_tRNA + 15 val1_tRNA + 12 val2_tRNA + 12 val3_tRNA. tl_elo_b0050_3_rib2, no gene assigned.
- 868 EF-G.GTP + 35 EF-Tu.GTP.ala1-tRNA + 7 EF-Tu.GTP.ala2-tRNA + 49 EF-Tu.GTP.arg1-tRNA + 42 EF-Tu.GTP.asn1-tRNA + 21 EF-Tu.GTP.asp1-tRNA + 7 EF-Tu.GTP.cysT-tRNA + 42 EF-Tu.GTP.gln1-tRNA + 14 EF-Tu.GTP.gln2-tRNA + 70 EF-Tu.GTP.glu1-tRNA + 63 EF-Tu.GTP.gly1-tRNA + 7 EF-Tu.GTP.glyT-tRNA + 14 EF-Tu.GTP.glyU-tRNA + 14 EF-Tu.GTP.hisR-tRNA + 77 EF-Tu.GTP.ile1-tRNA + 7 EF-Tu.GTP.ile2-tRNA + 21 EF-Tu.GTP.leu1-tRNA + 14 EF-Tu.GTP.leu2-tRNA + 21 EF-Tu.GTP.leuU-tRNA + 14 EF-Tu.GTP.met1-tRNA + 21 EF-Tu.GTP.phe1-tRNA + 7 EF-Tu.GTP.pro1-tRNA + 21 EF-Tu.GTP.pro2-tRNA + 21 EF-Tu.GTP.proL-tRNA + 14 EF-Tu.GTP.proM-tRNA + 7 EF-Tu.GTP.ser2-tRNA + 7 EF-Tu.GTP.ser3-tRNA + 7 EF-Tu.GTP.serT-tRNA + 21 EF-Tu.GTP.serV-tRNA + 49 EF-Tu.GTP.thr1-tRNA + 7 EF-Tu.GTP.thrU-tRNA + 7 EF-Tu.GTP.trpT-tRNA + 49 EF-Tu.GTP.tyr1-tRNA + 35 EF-Tu.GTP.val1-tRNA + 28 EF-Tu.GTP.val2-tRNA + 28 EF-Tu.GTP.val3-tRNA + 4340 mg2 + rib_ini_b0050_7 -> rib_70_elo1_b0050_7_cplx. tl_elo_b0050_7_rib1, no gene assigned.
- 861 H2O + rib_70_elo1_b0050_7_cplx -> 861 EF-G.GDP + 861 EF-Tu.GDP + 35 ala1_tRNA + 7 ala2_tRNA + 49 arg1_tRNA + 42 asn1_tRNA + 21 asp1_tRNA + 7 cysT_tRNA + 7 fmet_tRNA + 42 gln1_tRNA + 14 gln2_tRNA + 70 glu1_tRNA + 63 gly1_tRNA + 7 glyT_tRNA + 14 glyU_tRNA + 1722 H+ + 7 hisR_tRNA + 77 ile1_tRNA + 7 ile2_tRNA + 21 leu1_tRNA + 14 leu2_tRNA + 21 leuU_tRNA + 14 met1_tRNA + 4340 mg2 + 21 phe1_tRNA + 1722 Phosphate + 7 pro1_tRNA + 21 pro2_tRNA + 21 proL_tRNA + 14 proM_tRNA + rib_70_elo2_b0050_7_cplx + 7 ser2_tRNA + 7 ser3_tRNA + 7 serT_tRNA + 21 serV_tRNA + 49 thr1_tRNA + 7 thrU_tRNA + 7 trpT_tRNA + 49 tyr1_tRNA + 35 val1_tRNA + 28 val2_tRNA + 28 val3_tRNA. tl_elo_b0050_7_rib2, no gene assigned.
- 4352 EF-G.GTP + 256 EF-Tu.GTP.ala1-tRNA + 128 EF-Tu.GTP.ala2-tRNA + 256 EF-Tu.GTP.arg1-tRNA + 272 EF-Tu.GTP.asn1-tRNA + 176 EF-Tu.GTP.asp1-tRNA + 32 EF-Tu.GTP.cysT-tRNA + 160 EF-Tu.GTP.gln1-tRNA + 96 EF-Tu.GTP.gln2-tRNA + 208 EF-Tu.GTP.glu1-tRNA + 176 EF-Tu.GTP.gly1-tRNA + 32 EF-Tu.GTP.glyT-tRNA + 32 EF-Tu.GTP.glyU-tRNA + 112 EF-Tu.GTP.hisR-tRNA + 208 EF-Tu.GTP.ile1-tRNA + 240 EF-Tu.GTP.leu1-tRNA + 80 EF-Tu.GTP.leu2-tRNA + 48 EF-Tu.GTP.leuU-tRNA + 64 EF-Tu.GTP.leuZ-tRNA + 144 EF-Tu.GTP.lys1-tRNA + 176 EF-Tu.GTP.met1-tRNA + 208 EF-Tu.GTP.phe1-tRNA + 176 EF-Tu.GTP.pro1-tRNA + 64 EF-Tu.GTP.pro2-tRNA + 32 EF-Tu.GTP.proL-tRNA + 48 EF-Tu.GTP.proM-tRNA + 32 EF-Tu.GTP.ser1-tRNA + 32 EF-Tu.GTP.ser2-tRNA + 16 EF-Tu.GTP.serT-tRNA + 128 EF-Tu.GTP.serV-tRNA + 80 EF-Tu.GTP.thr1-tRNA + 16 EF-Tu.GTP.thr2-tRNA + 96 EF-Tu.GTP.thr3-tRNA + 16 EF-Tu.GTP.thrU-tRNA + 128 EF-Tu.GTP.tyr1-tRNA + 176 EF-Tu.GTP.val1-tRNA + 128 EF-Tu.GTP.val2-tRNA + 80 EF-Tu.GTP.val3-tRNA + 21760 mg2 + rib_ini_b0051_16 -> rib_70_elo1_b0051_16_cplx. tl_elo_b0051_16_rib1, no gene assigned.
- 4336 H2O + rib_70_elo1_b0051_16_cplx -> 4336 EF-G.GDP + 4336 EF-Tu.GDP + 256 ala1_tRNA + 128 ala2_tRNA + 256 arg1_tRNA + 272 asn1_tRNA + 176 asp1_tRNA + 32 cysT_tRNA + 16 fmet_tRNA + 160 gln1_tRNA + 96 gln2_tRNA + 208 glu1_tRNA + 176 gly1_tRNA + 32 glyT_tRNA + 32 glyU_tRNA + 8672 H+ + 112 hisR_tRNA + 208 ile1_tRNA + 240 leu1_tRNA + 80 leu2_tRNA + 48 leuU_tRNA + 64 leuZ_tRNA + 144 lys1_tRNA + 176 met1_tRNA + 21760 mg2 + 208 phe1_tRNA + 8672 Phosphate + 176 pro1_tRNA + 64 pro2_tRNA + 32 proL_tRNA + 48 proM_tRNA + rib_70_elo2_b0051_16_cplx + 32 ser1_tRNA + 32 ser2_tRNA + 16 serT_tRNA + 112 serV_tRNA + 80 thr1_tRNA + 16 thr2_tRNA + 96 thr3_tRNA + 16 thrU_tRNA + 128 tyr1_tRNA + 176 val1_tRNA + 128 val2_tRNA + 80 val3_tRNA. tl_elo_b0051_16_rib2, no gene assigned.
- 272 EF-G.GTP + 16 EF-Tu.GTP.ala1-tRNA + 8 EF-Tu.GTP.ala2-tRNA + 16 EF-Tu.GTP.arg1-tRNA + 17 EF-Tu.GTP.asn1-tRNA + 11 EF-Tu.GTP.asp1-tRNA + 2 EF-Tu.GTP.cysT-tRNA + 10 EF-Tu.GTP.gln1-tRNA + 6 EF-Tu.GTP.gln2-tRNA + 13 EF-Tu.GTP.glu1-tRNA + 11 EF-Tu.GTP.gly1-tRNA + 2 EF-Tu.GTP.glyT-tRNA + 2 EF-Tu.GTP.glyU-tRNA + 7 EF-Tu.GTP.hisR-tRNA + 13 EF-Tu.GTP.ile1-tRNA + 15 EF-Tu.GTP.leu1-tRNA + 5 EF-Tu.GTP.leu2-tRNA + 3 EF-Tu.GTP.leuU-tRNA + 4 EF-Tu.GTP.leuZ-tRNA + 9 EF-Tu.GTP.lys1-tRNA + 11 EF-Tu.GTP.met1-tRNA + 13 EF-Tu.GTP.phe1-tRNA + 11 EF-Tu.GTP.pro1-tRNA + 4 EF-Tu.GTP.pro2-tRNA + 2 EF-Tu.GTP.proL-tRNA + 3 EF-Tu.GTP.proM-tRNA + 2 EF-Tu.GTP.ser1-tRNA + 2 EF-Tu.GTP.ser2-tRNA + EF-Tu.GTP.serT-tRNA + 8 EF-Tu.GTP.serV-tRNA + 5 EF-Tu.GTP.thr1-tRNA + EF-Tu.GTP.thr2-tRNA + 6 EF-Tu.GTP.thr3-tRNA + EF-Tu.GTP.thrU-tRNA + 8 EF-Tu.GTP.tyr1-tRNA + 11 EF-Tu.GTP.val1-tRNA + 8 EF-Tu.GTP.val2-tRNA + 5 EF-Tu.GTP.val3-tRNA + 1360 mg2 + rib_ini_b0051_1 -> rib_70_elo1_b0051_1_cplx. tl_elo_b0051_1_rib1, no gene assigned.
- 271 H2O + rib_70_elo1_b0051_1_cplx -> 271 EF-G.GDP + 271 EF-Tu.GDP + 16 ala1_tRNA + 8 ala2_tRNA + 16 arg1_tRNA + 17 asn1_tRNA + 11 asp1_tRNA + 2 cysT_tRNA + fmet_tRNA + 10 gln1_tRNA + 6 gln2_tRNA + 13 glu1_tRNA + 11 gly1_tRNA + 2 glyT_tRNA + 2 glyU_tRNA + 542 H+ + 7 hisR_tRNA + 13 ile1_tRNA + 15 leu1_tRNA + 5 leu2_tRNA + 3 leuU_tRNA + 4 leuZ_tRNA + 9 lys1_tRNA + 11 met1_tRNA + 1360 mg2 + 13 phe1_tRNA + 542 Phosphate + 11 pro1_tRNA + 4 pro2_tRNA + 2 proL_tRNA + 3 proM_tRNA + rib_70_elo2_b0051_1_cplx + 2 ser1_tRNA + 2 ser2_tRNA + serT_tRNA + 7 serV_tRNA + 5 thr1_tRNA + thr2_tRNA + 6 thr3_tRNA + thrU_tRNA + 8 tyr1_tRNA + 11 val1_tRNA + 8 val2_tRNA + 5 val3_tRNA. tl_elo_b0051_1_rib2, no gene assigned.
- 2176 EF-G.GTP + 128 EF-Tu.GTP.ala1-tRNA + 64 EF-Tu.GTP.ala2-tRNA + 128 EF-Tu.GTP.arg1-tRNA + 136 EF-Tu.GTP.asn1-tRNA + 88 EF-Tu.GTP.asp1-tRNA + 16 EF-Tu.GTP.cysT-tRNA + 80 EF-Tu.GTP.gln1-tRNA + 48 EF-Tu.GTP.gln2-tRNA + 104 EF-Tu.GTP.glu1-tRNA + 88 EF-Tu.GTP.gly1-tRNA + 16 EF-Tu.GTP.glyT-tRNA + 16 EF-Tu.GTP.glyU-tRNA + 56 EF-Tu.GTP.hisR-tRNA + 104 EF-Tu.GTP.ile1-tRNA + 120 EF-Tu.GTP.leu1-tRNA + 40 EF-Tu.GTP.leu2-tRNA + 24 EF-Tu.GTP.leuU-tRNA + 32 EF-Tu.GTP.leuZ-tRNA + 72 EF-Tu.GTP.lys1-tRNA + 88 EF-Tu.GTP.met1-tRNA + 104 EF-Tu.GTP.phe1-tRNA + 88 EF-Tu.GTP.pro1-tRNA + 32 EF-Tu.GTP.pro2-tRNA + 16 EF-Tu.GTP.proL-tRNA + 24 EF-Tu.GTP.proM-tRNA + 16 EF-Tu.GTP.ser1-tRNA + 16 EF-Tu.GTP.ser2-tRNA + 8 EF-Tu.GTP.serT-tRNA + 64 EF-Tu.GTP.serV-tRNA + 40 EF-Tu.GTP.thr1-tRNA + 8 EF-Tu.GTP.thr2-tRNA + 48 EF-Tu.GTP.thr3-tRNA + 8 EF-Tu.GTP.thrU-tRNA + 64 EF-Tu.GTP.tyr1-tRNA + 88 EF-Tu.GTP.val1-tRNA + 64 EF-Tu.GTP.val2-tRNA + 40 EF-Tu.GTP.val3-tRNA + 10880 mg2 + rib_ini_b0051_8 -> rib_70_elo1_b0051_8_cplx. tl_elo_b0051_8_rib1, no gene assigned.